Stanieria-Cyanosphaera (paromita98/RECONSTRUCTION-OF-GENOME-SCALE-METABOLIC-MODEL): pyruvate fermentation to ethanol II
Organism: Stanieria cyanosphaera
21 reactions and 5 genes.

reaction | equation | compartment | EC | gene rule | PMID
pyruvate:thiamin diphosphate acetaldehydetransferase (decarboxylating) | H+ + Pyruvate + TPP → CO2 + 2-Hydroxyethyl-ThPP | cytosol | 2.2.1.6, 4.1.3.18 | NC_019748_1_4818398_4820080 or NC_019748_1_751709_750123 | -
rxn00544 | TPP + Acetaldehyde ⇌ 2-Hydroxyethyl-ThPP | cytosol | 4.1.1.1 | - | -
pyruvate carboxy-lyase (acetaldehyde-forming) | H+ + Pyruvate → CO2 + Acetaldehyde | cytosol | 4.1.1.1 | - | -
Ethanol:NAD+ oxidoreductase | NAD + Ethanol ⇌ H+ + NADH + Acetaldehyde | cytosol | 1.1.1.1 | NC_019748_1_3754520_3757081 or NC_019748_1_3991164_3990058 | -
Glycerol:NAD+ oxidoreductase | NAD + Glycerol ⇌ H+ + NADH + D-Glyceraldehyde | cytosol | 1.1.1.1 | NC_019748_1_3754520_3757081 or NC_019748_1_3991164_3990058 or NC_019748_1_95174_94347 | -
Retinol:NAD+ oxidoreductase | NAD + Retinol ⇌ H+ + NADH + Retinal | cytosol | 1.1.1.1 | NC_019748_1_3754520_3757081 or NC_019748_1_3991164_3990058 | -
Propane-1,3-diol:NAD+ 1-oxidoreductase | H+ + NADH + Propanal ⇌ NAD + Optal | cytosol | 1.1.1.1 | NC_019748_1_3754520_3757081 or NC_019748_1_3991164_3990058 | -
Phenylethylalcohol:NAD+ oxidoreductase | NAD + 2-phenylethanol ⇌ H+ + NADH + alpha-Tolualdehyde | cytosol | 1.1.1.1 | NC_019748_1_3754520_3757081 or NC_019748_1_3991164_3990058 | -
4-Hydroxyphenylethanol:NAD+ oxidoreductase | NAD + Tyrosol ⇌ H+ + NADH + 4-Hydroxyphenylacetaldehyde | cytosol | 1.1.1.1 | NC_019748_1_3754520_3757081 or NC_019748_1_3991164_3990058 | -
rxn03282 | NAD + 5beta-Cholestane-3alpha,7alpha,26-triol ⇌ H+ + NADH + 3alpha,7alpha-Dihydroxy-5beta-cholestan-26-al | cytosol | 1.1.1.1 | NC_019748_1_3754520_3757081 or NC_019748_1_3991164_3990058 | -
3,4-Dihydroxyphenylethyleneglycol:NAD+ oxidoreductase | NAD + 3,4-Dihydroxyphenylethyleneglycol ⇌ H+ + NADH + 3,4-Dihydroxymandelaldehyde | cytosol | 1.1.1.1 | NC_019748_1_3754520_3757081 or NC_019748_1_3991164_3990058 | -
3-Methylbutanol:NAD(P) oxidoreductase | NAD + Isoamyl alcohol ⇌ H+ + NADH + 3-Methylbutanal | cytosol | 1.1.1.1 | NC_019748_1_3754520_3757081 or NC_019748_1_3991164_3990058 | -
1-hydroxymethylnaphthalene:NAD+ oxidoreductase | NAD + 1-Naphthalenemethanol ⇌ H+ + NADH + 1-Naphthaldehyde | cytosol | 1.1.1.1 | NC_019748_1_3754520_3757081 or NC_019748_1_3991164_3990058 | -
(2-naphthyl)methanol:NAD+ oxidoreductase | NAD + (2-Naphthyl)methanol ⇌ H+ + NADH + 2-Naphthaldehyde | cytosol | 1.1.1.1 | NC_019748_1_3754520_3757081 or NC_019748_1_3991164_3990058 | -
Trichloroethanol:NAD+ oxidoreductase | H+ + NADH + Chloral hydrate → H2O + NAD + Trichloroethanol | cytosol | 1.1.1.1 | NC_019748_1_3754520_3757081 or NC_019748_1_3991164_3990058 | -
alcophosphamide:NAD+ oxidoreductase | H+ + NADH + Aldophosphamide ⇌ NAD + Alcophosphamide | cytosol | 1.1.1.1 | NC_019748_1_3754520_3757081 or NC_019748_1_3991164_3990058 | -
2-phenyl-1,3-propanediol monocarbamate:NAD+ oxidoreductase | NAD + 2-Phenyl-1,3-propanediol monocarbamate ⇌ H+ + NADH + 3-Carbamoyl-2-phenylpropionaldehyde | cytosol | 1.1.1.1 | NC_019748_1_3754520_3757081 or NC_019748_1_3991164_3990058 | -
4-hydroxy-5-phenyltetrahydro-1,3-oxazin-2-one:NAD+ oxidoreductase | NAD + 4-Hydroxy-5-phenyltetrahydro-1,3-oxazin-2-one ⇌ H+ + NADH + 5-Phenyl-1,3-oxazinane-2,4-dione | cytosol | 1.1.1.1 | NC_019748_1_3754520_3757081 or NC_019748_1_3991164_3990058 | -
4-Methyl-2-oxopentanoate decarboxylase | H+ + 4MOP → CO2 + 3-Methylbutanal | cytosol | 4.1.1.1 | - | -
trans-3-Chloro-2-propene-1-ol:NAD+ oxidoreductase | NAD + trans-3-Chloro-2-propene-1-ol ⇌ H+ + NADH + 3-Chloroallyl aldehyde | cytosol | 1.1.1.1 | NC_019748_1_3754520_3757081 or NC_019748_1_3991164_3990058 | -
cis-3-Chloro-2-propene-1-ol:NAD+ oxidoreductase | NAD + cis-3-Chloro-2-propene-1-ol ⇌ H+ + NADH + cis-3-Chloroallyl aldehyde | cytosol | 1.1.1.1 | NC_019748_1_3754520_3757081 or NC_019748_1_3991164_3990058 | -